Bacteroides finegoldii DSM 17565 (cgj-tang/MAMBO_MCMC_run): genome-scale metabolic model of Bacteroides finegoldii DSM 17565
File Bacteroides_22.xml in the GitHub repository cgj-tang/MAMBO_MCMC_run.

The model has 1090 reactions, 987 metabolites and 778 genes. Metabolites by compartment: cytosol 885, extracellular 102.
The model file names no subsystems; reactions are grouped by the subsystem or pathway that their identifiers have in BiGG, VMH, KEGG or MetaCyc, so a group may be only a fragment of its pathway.

Subsystems (reactions, genes):
- Exchange and demand reactions: 96, 0
- Glycerophospholipid metabolism: 93, 12
- Fatty acid synthesis: 79, 12
- Cofactor and Prosthetic Group Biosynthesis: 67, 64
- Transport, extracellular: 59, 35
- Nucleotide Salvage Pathway: 58, 31
- Alternate Carbon Metabolism: 54, 74
- Cell Envelope Biosynthesis: 54, 33
- Transport: 44, 33
- Lipopolysaccharide Biosynthesis / Recycling: 27, 10
- Valine, leucine, and isoleucine metabolism: 24, 13
- Arginine and proline metabolism: 22, 24
- Purine and Pyrimidine Biosynthesis: 22, 28
- Glycolysis / Gluconeogenesis: 19, 35
- Tyrosine, Tryptophan, and Phenylalanine Metabolism: 17, 19
- Exchange/demand reaction: 17, 106
- Nucleotide interconversion: 15, 9
- Peptide metabolism: 15, 4
- Reactions with no subsystem: 14, 13
- Folate Metabolism: 14, 16
- Pentose phosphate pathway: 14, 16
- Citric Acid Cycle: 13, 13
- Biotin metabolism: 11, 5
- Histidine metabolism: 11, 11
- Oxidative Phosphorylation: 11, 10
- Pyruvate metabolism: 10, 13
- Threonine and Lysine Metabolism: 10, 10
- Cell wall biosynthesis: 10, 4
- Alanine and Aspartate Metabolism: 9, 18
- Starch and sucrose metabolism: 8, 25
- Methionine and cysteine metabolism: 7, 10
- Glutamate metabolism: 7, 11
- Methionine Metabolism: 6, 6
- Aminosugar metabolism: 5, 8
- Cysteine Metabolism: 5, 10
- Vitamin B6 metabolism: 5, 3
- NAD Metabolism: 5, 7
- Glycine and Serine Metabolism: 5, 7
- Lysine metabolism: 4, 1
- Purine catabolism: 4, 1
- Membrane Lipid Metabolism: 4, 6
- Ubiquinone and other terpenoid-quinone biosynthesis: 4, 4
- Glycine, serine, alanine, and threonine metabolism: 4, 7
- Lipopolysaccharide biosynthesis: 4, 3
- Fatty acid activation: 4, 5
- Peptidoglycan Metabolism: 4, 3
- Butanoate metabolism: 3, 3
- Nucleotide Metabolism: 3, 4
- Terpenoid backbone biosynthesis: 3, 2
- COA SYNTHESIS: 3, 4
- Fructose and mannose metabolism: 3, 4
- Inositol phosphate metabolism: 3, 2
- Pentose and glucuronate interconversions: 3, 4
- TETRAHYDROBIOPTERIN METABOLISM: 3, 1
- Amino Acid Metabolism: 2, 3
- Aminosugars metabolism: 2, 10
- Thiamine metabolism: 2, 2
- Redox Metabolism: 2, 3
- Phenylalanine, tyrosine and tryptophan biosynthesis: 2, 3
- Plant polysaccharide degradation: 2, 5
- Respiration: 2, 9
- Nitrogen metabolism: 2, 1
- Porphyrin and chlorophyll metabolism: 2, 2
- Pyrimidine metabolism: 2, 3
- Folate biosynthesis: 2, 2
- Riboflavin metabolism: 2, 2
- Galactose metabolism: 2, 3
- Purine synthesis: 2, 3
- Methylglyoxal Metabolism: 2, 3
- Pyrimidine synthesis: 2, 1
- Gluconeogenesis: 2, 0
- Tryptophan metabolism: 2, 2
- Aminobenzoate degradation: 1, 4
- Murein Recycling: 1, 0
- Energy Production and Conversion: 1, 2
- UREA CYCLE: 1, 1
- Selenoamino acid metabolism: 1, 1
- Phosphonate and phosphinate metabolism: 1, 1
- Urea cycle/amino group metabolism: 1, 1
- Alternate Carbon and Nitrogen source, Amines and Polyamines Metabolism: 1, 1
- Glyoxylate and dicarboxylate metabolism: 1, 1
- Fatty Acid Degradation: 1, 5
- Glycine, serine and threonine metabolism: 1, 1
- One carbon pool by folate: 1, 2
- Peptidoglycan biosynthesis: 1, 1
- Alternate Carbon and Nitrogen source, Dipeptide Metabolism: 1, 4
- Amino acids and related molecules: 1, 1
- Channel-type facilitator: 1, 7
- Phenylalanine metabolism: 1, 1
- Tyrosine metabolism: 1, 1
- Anaplerotic Reactions: 1, 1
- Propanoate metabolism: 1, 2
- Oxidoreduction of electron transfer metabolites: 1, 10
- Nucleotides and nucleic acids: 1, 1
- Nicotinate and nicotinamide metabolism: 1, 1
- Purine metabolism: 1, 1
- Vitamin B2 metabolism: 1, 3
- aminophosphonate metabolism: 1, 1
- TCA cycle: 1, 1
- Central Metabolism: 1, 1
- CoA Biosynthesis: 1, 1
- ATP-driven transport: 1, 0
- Nucleotides: 1, 2
- ROS Detoxification: 1, 1
- Cell wall: 1, 1
- Cofactor and Prosthetic Group Metabolism: 1, 3
- Sulfur metabolism: 1, 1
- Ubiquinone Biosynthesis: 1, 2

Biomass reaction biomass0: 0.0078094 acyl carrier protein + 0.029088 Peptidoglycan polymer (n subunits) + 0.50006 L-alanine + 0.0078094 S-Adenosyl-L-methionine + 0.28827 L-argininium(1+) + 0.23468 L-asparagine + 0.23468 L-aspartate(1-) + 40.1701 ATP + 0.0078094 calcium(2+) + 0.0078094 Chloride + 0.0078094 Coenzyme A + 0.0078094 Co2+ + 0.029088 core oligosaccharide lipid A + 0.12988 CTP + 0.0078094 Cu2+ + 0.08898 L-cysteine + 0.011747 dATP + 0.011747 dCTP + 0.011747 dGTP + DNA replication + 0.011747 dTTP + 0.0078094 Flavin adenine dinucleotide oxidized + 0.0078094 Fe2+ + 0.0078094 Fe3+ + 0.25601 L-glutamine + 0.25601 L-glutamate(1-) + 0.5958 Glycine + 0.2091 GTP + 34.7965 Water + 0.092623 L-histidine + 0.28255 L-isoleucine + 0.0078094 potassium + 0.43866 L-leucine + 0.33355 L-lysinium(1+) + 0.14934 L-methionine + 0.0078094 magnesium + 0.0078094 Mn2+ + 0.0078094 Nicotinamide adenine dinucleotide + 0.0078094 Nicotinamide adenine dinucleotide phosphate + 0.18056 L-phenylalanine + 0.21543 L-proline + Protein biosynthesis + 0.0078094 Pyridoxal 5'-phosphate + 0.0078094 Riboflavin + RNA transcription + 0.2097 L-serine + 0.0078094 sulfate + 0.24665 L-threonine + 0.055157 L-tryptophan + 0.13425 L-tyrosine + 0.029088 Undecaprenyl diphosphate + 0.14027 UTP + 0.4116 L-valine + 0.0078094 Zinc => 0.029088 Peptidoglycan polymer (n-1 subunits) + 40 ADP + 0.0078094 apoprotein + Produced biomass + 40 proton + 39.9922 hydrogenphosphate + 0.6024 Diphosphate